blankName (saracardoso/Metabolic_Models): Porphyrin metabolism
Organism: Homo sapiens
18 reactions and 18 genes.

- 2-amino-3-oxoadipate + H+ => 5-aminolevulinate + CO2 in the mitochondria. MAR04657 (EC 2.3.1.37), encoded by ALAS1 or ALAS2 or CPNE7. PMID 7592562.
- 2 5-aminolevulinate => H+ + 2 H2O + porphobilinogen in the cytosol. MAR04744 (EC 4.2.1.24), encoded by ALAD. PMID 15144063, 2394940.
- H2O + 4 porphobilinogen => 4 H+ + hydroxymethylbilane + 4 NH3 in the cytosol. MAR04746 (EC 2.5.1.61), encoded by HMBS. PMID 1418238.
- hydroxymethylbilane => H2O + uroporphyrinogen III in the cytosol. MAR04748 (EC 4.2.1.75), encoded by UROS. PMID 3138984, 6466301, 7092213.
- 4 H+ + uroporphyrinogen III => 4 CO2 + coproporphyrinogen III in the cytosol. MAR04750 (EC 4.1.1.37), encoded by UROD.
- coproporphyrinogen III + 2 H+ + O2 => 2 CO2 + 2 H2O + protoporphyrinogen IX in the cytosol. MAR04752 (EC 1.3.3.3), encoded by CPOX. PMID 11248690, 16176984, 16239244.
- 3 O2 + protoporphyrinogen IX => 3 H2O2 + protoporphyrin in the cytosol. MAR04757 (EC 1.3.3.4), encoded by PPOX.
- coproporphyrin III + 6 H+ <=> coproporphyrinogen III in the cytosol. MAR04770, no gene assigned. PMID 11281297.
- 6 H+ + uroporphyrin I <=> uroporphyrinogen III in the cytosol. MAR04769, no gene assigned. PMID 11281297.
- H2O + uroporphyrinogen I <=> hydroxymethylbilane in the cytosol. MAR04771, no gene assigned.
- 3 O2 + protoporphyrinogen IX => 3 H2O2 + protoporphyrin in the mitochondria. MAR04755 (EC 1.3.3.4), encoded by PPOX. PMID 14535846, 16621625, 9578577.
- Fe2+ [mitochondria] + protoporphyrin [mitochondria] => 2 H+ [cytosol] + heme [mitochondria]. MAR04758 (EC 4.99.1.1), encoded by FECH. PMID 11175906, 11215517, 11853551, 11947230, 1624416, 182145, 2310748, 3196293, 3702737, 406931, 6425295, 7309736, 8818224, 9712849, 9808757. Closed in the default model.
- biliverdin + H+ + NADH => bilirubin + NAD+ in the cytosol. MAR04764 (EC 1.3.1.24), encoded by BLVRB or BLVRA.
- 4 H+ + uroporphyrinogen I => 4 CO2 + coproporphyrinogen I in the cytosol. MAR04772 (EC 4.1.1.37), encoded by UROD. PMID 17360334.
- coproporphyrin I + 6 H+ <=> coproporphyrinogen I in the cytosol. MAR04773, no gene assigned. PMID 11281297.
- biliverdin + H+ + NADPH => bilirubin + NADP+ in the cytosol. MAR08634 (EC 1.5.1.30, 1.3.1.24), encoded by BLVRB or BLVRA.
- 4 Fe2+ + 4 H+ + O2 => 4 Fe3+ + 2 H2O in the extracellular. MAR03991 (EC 1.16.3.1), encoded by CP or HPS3 or FXN or FTH1 or FTMT. PMID 16405854, 2154449, 9162052, 9722559.
- ascorbate + 2 Fe3+ => dehydroascorbic acid + 2 Fe2+ + 2 H+ in the extracellular. MAR06395 (EC 1.-.-.-), encoded by CYBRD1. Closed in the default model.

Genes: CP, HPS3, FXN, FTH1, FTMT, ALAS1, ALAS2, CPNE7, ALAD, HMBS, UROS, UROD, CPOX, PPOX, FECH, BLVRB, BLVRA, CYBRD1